Pathway: Carbon metabolism - Vespula pensylvanica (western yellowjacket)
KEGG pathway vps01200
Organism: Vespula pensylvanica (western yellowjacket) (Eukaryotes > Animals > Insects > Hymenoptera)
Derived from the reference map by orthology, which does not show that the pathway is active here.
Class: Pathway map

Carbon metabolism is the most basic aspect of life. This map presents an overall view of central carbon metabolism, where the number of carbons is shown for each compound denoted by a circle, excluding a cofactor (CoA, CoM, THF, or THMPT) that is replaced by an asterisk. The map contains carbon utilization pathways of glycolysis (map00010), pentose phosphate pathway (map00030), and citrate cycle (map00020), and six known carbon fixation pathways (map00710 and map00720) as well as some pathways of methane metabolism (map00680). The six carbon fixation pathways are: (1) reductive pentose phosphate cycle (Calvin cycle) in plants and cyanobacteria that perform oxygenic photosynthesis, (2) reductive citrate cycle in photosynthetic green sulfur bacteria and some chemolithoautotrophs, (3) 3-hydroxypropionate bi-cycle in photosynthetic green nonsulfur bacteria, two variants of 4-hydroxybutyrate pathways in Crenarchaeota called (4) hydroxypropionate-hydroxybutyrate cycle and (5) dicarboxylate-hydroxybutyrate cycle, and (6) reductive acetyl-CoA pathway in methanogenic bacteria.

Pentose phosphate pathway (Pentose phosphate cycle) (module M00004, complete in this genome)
(1) beta-D-Glucose 6-phosphate => D-Glucono-1,5-lactone 6-phosphate. beta-D-Glucose 6-phosphate + NADP+ <=> D-Glucono-1,5-lactone 6-phosphate + NADPH + H+ (R02736, EC 1.1.1.363, 1.1.1.49). Catalysed by glucose-6-phosphate 1-dehydrogenase: Zw (122632564). Alternatively: beta-D-Glucose 6-phosphate + NAD+ <=> D-Glucono-1,5-lactone 6-phosphate + NADH + H+ (R10907, EC 1.1.1.363). Catalysed by glucose-6-phosphate 1-dehydrogenase: Zw.
(2) D-Glucono-1,5-lactone 6-phosphate => 6-Phospho-D-gluconate. D-Glucono-1,5-lactone 6-phosphate + H2O <=> 6-Phospho-D-gluconate (R02035, EC 3.1.1.31). Catalysed by 6-phosphogluconolactonase: Pgls (122635336).
(3) 6-Phospho-D-gluconate => D-Ribulose 5-phosphate. 6-Phospho-D-gluconate + NADP+ <=> D-Ribulose 5-phosphate + CO2 + NADPH + H+ (R01528, EC 1.1.1.44). Catalysed by 6-phosphogluconate dehydrogenase: Pgd (122627820). Alternatively: 6-Phospho-D-gluconate + NAD+ <=> D-Ribulose 5-phosphate + CO2 + NADH + H+ (R10221, EC 1.1.1.343). Catalysed by 6-phosphogluconate dehydrogenase: Pgd.
(4) D-Ribulose 5-phosphate <=> D-Xylulose 5-phosphate (R01529, EC 5.1.3.1). Catalysed by ribulose-phosphate 3-epimerase: Rpe (122627231).
(5) From the product of step 3: D-Ribulose 5-phosphate <=> D-Ribose 5-phosphate. D-Ribose 5-phosphate <=> D-Ribulose 5-phosphate (R01056, EC 5.3.1.6). Catalysed by ribose 5-phosphate isomerase A: Rpi (122637694).
(6) D-Ribose 5-phosphate + D-Xylulose 5-phosphate <=> Sedoheptulose 7-phosphate + D-Glyceraldehyde 3-phosphate. Sedoheptulose 7-phosphate + D-Glyceraldehyde 3-phosphate <=> D-Ribose 5-phosphate + D-Xylulose 5-phosphate (R01641, EC 2.2.1.1). Catalysed by transketolase: 122629635.
(7) Sedoheptulose 7-phosphate + D-Glyceraldehyde 3-phosphate <=> D-Erythrose 4-phosphate + D-Fructose 6-phosphate (R08575, EC 2.2.1.2). Catalysed by transaldolase: Taldo (122632542).
(8) D-Erythrose 4-phosphate + D-Xylulose 5-phosphate <=> D-Fructose 6-phosphate + D-Glyceraldehyde 3-phosphate. D-Fructose 6-phosphate + D-Glyceraldehyde 3-phosphate <=> D-Erythrose 4-phosphate + D-Xylulose 5-phosphate (R01067, EC 2.2.1.1). Catalysed by transketolase: 122629635.
(9) D-Fructose 6-phosphate <=> alpha-D-Glucose 6-phosphate. alpha-D-Glucose 6-phosphate <=> D-Fructose 6-phosphate (R13199, EC 5.3.1.9). Catalysed by glucose-6-phosphate isomerase: Pgi (122637117).
(10) alpha-D-Glucose 6-phosphate <=> beta-D-Glucose 6-phosphate (R02739, EC 5.3.1.9). Catalysed by glucose-6-phosphate isomerase: Pgi.

Glycolysis (Embden-Meyerhof pathway), glucose => pyruvate (module M00001, complete in this genome)
(1) alpha-D-Glucose => alpha-D-Glucose 6-phosphate. ATP + alpha-D-Glucose <=> ADP + alpha-D-Glucose 6-phosphate (R01786, EC 2.7.1.1). Catalysed by hexokinase: Hex-A (122627211), 122631726. Alternatively: alpha-D-Glucose + ADP <=> alpha-D-Glucose 6-phosphate + AMP (R09085, EC 2.7.1.147). Catalysed by ADP-dependent glucokinase: 122634118.
(2) alpha-D-Glucose 6-phosphate <=> D-Fructose 6-phosphate. Reaction R13199 (Pgi), as in step 9 of module M00004.
(3) D-Fructose 6-phosphate => D-Fructose 1,6-bisphosphate. ATP + D-Fructose 6-phosphate <=> ADP + D-Fructose 1,6-bisphosphate (R00756, EC 2.7.1.11). Catalysed by 6-phosphofructokinase 1: Pfk (122631001).
(4) D-Fructose 1,6-bisphosphate <=> Glycerone phosphate + D-Glyceraldehyde 3-phosphate (R01068, EC 4.1.2.13). Catalysed by fructose-bisphosphate aldolase, class I: Ald1 (122630385), 122630696.
(5) Glycerone phosphate <=> D-Glyceraldehyde 3-phosphate. D-Glyceraldehyde 3-phosphate <=> Glycerone phosphate (R01015, EC 5.3.1.1). Catalysed by triosephosphate isomerase (TIM): Tpi (122633565).
(6) D-Glyceraldehyde 3-phosphate <=> 3-Phospho-D-glyceroyl phosphate. D-Glyceraldehyde 3-phosphate + Orthophosphate + NAD+ <=> 3-Phospho-D-glyceroyl phosphate + NADH + H+ (R01061, EC 1.2.1.12). Catalysed by glyceraldehyde 3-phosphate dehydrogenase (phosphorylating): 122630300, 122630301.
(7) 3-Phospho-D-glyceroyl phosphate <=> 3-Phospho-D-glycerate. ATP + 3-Phospho-D-glycerate <=> ADP + 3-Phospho-D-glyceroyl phosphate (R01512, EC 2.7.2.3). Catalysed by phosphoglycerate kinase: Pgk (122637745).
(8) 3-Phospho-D-glycerate <=> 2-Phospho-D-glycerate. 2-Phospho-D-glycerate <=> 3-Phospho-D-glycerate (R01518, EC 5.4.2.11). Catalysed by 2,3-bisphosphoglycerate-dependent phosphoglycerate mutase: Pglym78 (122635889).
(9) 2-Phospho-D-glycerate <=> Phosphoenolpyruvate. 2-Phospho-D-glycerate <=> Phosphoenolpyruvate + H2O (R00658, EC 4.2.1.11). Catalysed by enolase 1/2/3: Eno (122632193), 122634091.
(10) Phosphoenolpyruvate => Pyruvate. ATP + Pyruvate <=> ADP + Phosphoenolpyruvate (R00200, EC 2.7.1.40). Catalysed by pyruvate kinase: 122636414, 122636416.

Citrate cycle (TCA cycle, Krebs cycle) (module M00009, complete in this genome)
(1) Acetyl-CoA + Oxaloacetate <=> Citrate. Citrate + CoA <=> Acetyl-CoA + H2O + Oxaloacetate (R00351, EC 2.3.3.1). Catalysed by citrate synthase: kdn (122627821), 122630380.
(2) Citrate => Isocitrate. Citrate <=> cis-Aconitate + H2O (R01325, EC 4.2.1.3). Catalysed by aconitate hydratase: 122628742, 122636073. Then: Isocitrate <=> cis-Aconitate + H2O (R01900, EC 4.2.1.3). Catalysed by aconitate hydratase: 122628742, 122636073. Alternatively: Citrate <=> Isocitrate (R01324, EC 4.2.1.3). Catalysed by aconitate hydratase: 122628742, 122636073.
(3) Isocitrate => 2-Oxoglutarate. Isocitrate + NADP+ <=> Oxalosuccinate + NADPH + H+ (R01899, EC 1.1.1.42). Catalysed by isocitrate dehydrogenase: Idh (122631945). Then: Oxalosuccinate <=> 2-Oxoglutarate + CO2 (R00268, EC 1.1.1.42). Catalysed by isocitrate dehydrogenase: Idh. Alternatively: Isocitrate + NADP+ <=> 2-Oxoglutarate + CO2 + NADPH + H+ (R00267, EC 1.1.1.42). Catalysed by isocitrate dehydrogenase: Idh. Alternatively: Isocitrate + NAD+ <=> 2-Oxoglutarate + CO2 + NADH + H+ (R00709, EC 1.1.1.41). Catalysed by isocitrate dehydrogenase (NAD+): Idh3a (122632578), Idh3g (122634650), Idh3b (122635200).
(4) 2-Oxoglutarate + Enzyme N6-(lipoyl)lysine => [Dihydrolipoyllysine-residue succinyltransferase] S-succinyldihydrolipoyllysine. 2-Oxoglutarate + Thiamin diphosphate <=> 3-Carboxy-1-hydroxypropyl-ThPP + CO2 (R00621, EC 1.2.4.2). Catalysed by 2-oxoglutarate dehydrogenase E1 component: Nc73EF (122629426). Then: 3-Carboxy-1-hydroxypropyl-ThPP + Enzyme N6-(lipoyl)lysine <=> [Dihydrolipoyllysine-residue succinyltransferase] S-succinyldihydrolipoyllysine + Thiamin diphosphate (R03316, EC 1.2.4.2). Catalysed by 2-oxoglutarate dehydrogenase E1 component: Nc73EF. Alternatively: 2-Oxoglutarate + Enzyme N6-(lipoyl)lysine <=> [Dihydrolipoyllysine-residue succinyltransferase] S-succinyldihydrolipoyllysine + CO2 (R01700, EC 1.2.4.2). Catalysed by 2-oxoglutarate dehydrogenase E1 component: Nc73EF.
(5) [Dihydrolipoyllysine-residue succinyltransferase] S-succinyldihydrolipoyllysine => Succinyl-CoA + Enzyme N6-(dihydrolipoyl)lysine. Succinyl-CoA + Enzyme N6-(dihydrolipoyl)lysine <=> CoA + [Dihydrolipoyllysine-residue succinyltransferase] S-succinyldihydrolipoyllysine (R02570, EC 2.3.1.61). Catalysed by 2-oxoglutarate dehydrogenase E2 component (dihydrolipoamide succinyltransferase): 122633836.
(6) Enzyme N6-(dihydrolipoyl)lysine => Enzyme N6-(lipoyl)lysine. Enzyme N6-(dihydrolipoyl)lysine + NAD+ <=> Enzyme N6-(lipoyl)lysine + NADH + H+ (R07618, EC 1.8.1.4). Catalysed by dihydrolipoyl dehydrogenase: 122635787.
(7) Succinyl-CoA <=> Succinate. GTP + Succinate + CoA <=> GDP + Orthophosphate + Succinyl-CoA (R00432, EC 6.2.1.4). Catalysed by succinyl-CoA synthetase alpha subunit: Scsalpha1 (122632908); succinyl-CoA synthetase beta subunit: ScsbetaG (122630891), ScsbetaA (122637417). Alternatively: ITP + Succinate + CoA <=> IDP + Orthophosphate + Succinyl-CoA (R00727, EC 6.2.1.4). Catalysed by succinyl-CoA synthetase alpha subunit: Scsalpha1; succinyl-CoA synthetase beta subunit: ScsbetaG, ScsbetaA.
(8) Succinate <=> Fumarate. Quinone + Succinate <=> Hydroquinone + Fumarate (R02164, EC 1.3.5.1). Catalysed by succinate dehydrogenase (ubiquinone) flavoprotein subunit: SdhA (122636821), 122636825; succinate dehydrogenase (ubiquinone) iron-sulfur subunit: 122628193, SdhB (122628786); succinate dehydrogenase (ubiquinone) cytochrome b560 subunit: 122629341; succinate dehydrogenase (ubiquinone) membrane anchor subunit: SdhD (122630438).
(9) Fumarate <=> (S)-Malate. (S)-Malate <=> Fumarate + H2O (R01082, EC 4.2.1.2). Catalysed by fumarate hydratase, class II: 122638006.
(10) (S)-Malate <=> Oxaloacetate. (S)-Malate + NAD+ <=> Oxaloacetate + NADH + H+ (R00342, EC 1.1.1.37). Catalysed by malate dehydrogenase: 122634213, Mdh1 (122634883); malate dehydrogenase: 122627475, Mdh2 (122628670), 122629726, 122633325.

Malonate semialdehyde pathway, propanoyl-CoA => acetyl-CoA (module M00013, complete in this genome)
(1) Propanoyl-CoA => Propenoyl-CoA. Electron-transferring flavoprotein + Propanoyl-CoA <=> Reduced electron-transferring flavoprotein + Propenoyl-CoA (R04432, EC 1.3.8.1). Catalysed by butyryl-CoA dehydrogenase: Arc42 (122629195). Alternatively: Propanoyl-CoA + Oxygen <=> Propenoyl-CoA + Hydrogen peroxide (R12356, EC 1.3.3.6). Catalysed by acyl-CoA oxidase: 122628829, 122633757.
(2) Propenoyl-CoA => 3-Hydroxypropionyl-CoA. 3-Hydroxypropionyl-CoA <=> Propenoyl-CoA + H2O (R03045, EC 4.2.1.17). Catalysed by enoyl-CoA hydratase: Echs1 (122632836).
(3) 3-Hydroxypropionyl-CoA => 3-Hydroxypropanoate. 3-Hydroxypropanoate + CoA <=> 3-Hydroxypropionyl-CoA + H2O (R03158, EC 3.1.2.4). Catalysed by 3-hydroxyisobutyryl-CoA hydrolase: 122629814, Hibch (122633916).
(4) 3-Hydroxypropanoate => 3-Oxopropanoate. 3-Hydroxypropanoate + NAD+ <=> 3-Oxopropanoate + NADH + H+ (R01608, EC 1.1.1.59). Catalysed by 3-hydroxyisobutyrate/3-hydroxypropionate dehydrogenase: 122627738.
(5) 3-Oxopropanoate => Acetyl-CoA. 3-Oxopropanoate + CoA + NAD+ <=> Acetyl-CoA + CO2 + NADH + H+ (R00705, EC 1.2.1.18, 1.2.1.27). Catalysed by malonate-semialdehyde dehydrogenase (acetylating) / methylmalonate-semialdehyde dehydrogenase: 122632012. Alternatively: 3-Oxopropanoate + CoA + NADP+ <=> Acetyl-CoA + CO2 + NADPH + H+ (R00706, EC 1.2.1.18). Catalysed by malonate-semialdehyde dehydrogenase (acetylating) / methylmalonate-semialdehyde dehydrogenase: 122632012.

Glycine cleavage system (module M00621, complete in this genome)
(1) Glycine + Lipoylprotein <=> [Protein]-S8-aminomethyldihydrolipoyllysine + CO2 (R03425, EC 1.4.4.2). Catalysed by glycine cleavage system P protein (glycine dehydrogenase): 122634052.
(2) [Protein]-S8-aminomethyldihydrolipoyllysine + Tetrahydrofolate <=> Dihydrolipoylprotein + 5,10-Methylenetetrahydrofolate + Ammonia (R04125, EC 2.1.2.10). Catalysed by glycine cleavage system T protein (aminomethyltransferase): 122632253.
(3) Dihydrolipoylprotein => Lipoylprotein. Dihydrolipoylprotein + NAD+ <=> Lipoylprotein + NADH + H+ (R03815, EC 1.8.1.4). Catalysed by dihydrolipoyl dehydrogenase: 122635787.
(4) From the substrate of step 2: Glycine + Tetrahydrofolate => Ammonia + 5,10-Methylenetetrahydrofolate. Glycine + Tetrahydrofolate + NAD+ <=> 5,10-Methylenetetrahydrofolate + Ammonia + CO2 + NADH + H+ (R01221, EC 1.4.1.27). Catalysed by glycine cleavage system P protein (glycine dehydrogenase): 122634052; dihydrolipoyl dehydrogenase: 122635787; glycine cleavage system T protein (aminomethyltransferase): 122632253; glycine cleavage system H protein: ppl (122633501).

Serine biosynthesis, glycerate-3P => serine (module M00020, complete in this genome)
(1) 3-Phospho-D-glycerate => 3-Phosphonooxypyruvate. 3-Phospho-D-glycerate + NAD+ <=> 3-Phosphonooxypyruvate + NADH + H+ (R01513, EC 1.1.1.95). Catalysed by D-3-phosphoglycerate dehydrogenase / 2-oxoglutarate reductase: 122634649.
(2) 3-Phosphonooxypyruvate => O-Phospho-L-serine. O-Phospho-L-serine + 2-Oxoglutarate <=> 3-Phosphonooxypyruvate + L-Glutamate (R04173, EC 2.6.1.52). Catalysed by phosphoserine aminotransferase: 122637330.
(3) O-Phospho-L-serine => L-Serine. O-Phospho-L-serine + H2O <=> L-Serine + Orthophosphate (R00582, EC 3.1.3.3). Catalysed by phosphoserine phosphatase: aay (122631827).

Reductive pentose phosphate cycle (Calvin cycle) (module M00165, partly present)
(1) CO2 + D-Ribulose 1,5-bisphosphate => 3-Phospho-D-glycerate. Reaction R00024. No gene is listed for this step.
(2) 3-Phospho-D-glycerate <=> 3-Phospho-D-glyceroyl phosphate. Reaction R01512 (Pgk), as in step 7 of module M00001.
(3) 3-Phospho-D-glyceroyl phosphate <=> D-Glyceraldehyde 3-phosphate. Reaction R01061 (122630300, 122630301), as in step 6 of module M00001.
(4) D-Glyceraldehyde 3-phosphate <=> Glycerone phosphate. Reaction R01015 (Tpi), as in step 5 of module M00001.
(5) D-Glyceraldehyde 3-phosphate + Glycerone phosphate <=> D-Fructose 1,6-bisphosphate. Reaction R01068 (Ald1, 122630696), as in step 4 of module M00001.
(6) D-Fructose 1,6-bisphosphate => D-Fructose 6-phosphate. D-Fructose 1,6-bisphosphate + H2O <=> D-Fructose 6-phosphate + Orthophosphate (R00762, EC 3.1.3.11). Catalysed by fructose-1,6-bisphosphatase I: fbp (122626861).
(7) D-Fructose 6-phosphate + D-Glyceraldehyde 3-phosphate <=> D-Erythrose 4-phosphate + D-Xylulose 5-phosphate. Reaction R01067 (122629635), as in step 8 of module M00004.
(8) D-Erythrose 4-phosphate + Glycerone phosphate => Sedoheptulose 1,7-bisphosphate. Sedoheptulose 1,7-bisphosphate <=> Glycerone phosphate + D-Erythrose 4-phosphate (R01829, EC 4.1.2.13). Catalysed by fructose-bisphosphate aldolase, class I: Ald1, 122630696.
(9) From the product of step 7: D-Erythrose 4-phosphate + D-Fructose 6-phosphate <=> Sedoheptulose 7-phosphate + D-Glyceraldehyde 3-phosphate. Reaction R08575 (Taldo), as in step 7 of module M00004.
(10) From the product of step 8: Sedoheptulose 1,7-bisphosphate => Sedoheptulose 7-phosphate. Reaction R01845. No gene is listed for this step.
(11) Sedoheptulose 7-phosphate + D-Glyceraldehyde 3-phosphate <=> D-Ribose 5-phosphate + D-Xylulose 5-phosphate. Reaction R01641 (122629635), as in step 6 of module M00004.
(12) D-Ribose 5-phosphate <=> D-Ribulose 5-phosphate. Reaction R01056 (Rpi), as in step 5 of module M00004.
(13) From the product of step 11: D-Xylulose 5-phosphate <=> D-Ribulose 5-phosphate. Reaction R01529 (Rpe), as in step 4 of module M00004.
(14) D-Ribulose 5-phosphate => D-Ribulose 1,5-bisphosphate. Reaction R01523. No gene is listed for this step.

Photorespiration (module M00532, partly present)
(1) D-Ribulose 1,5-bisphosphate => 2-Phosphoglycolate + 3-Phospho-D-glycerate. Reaction R03140. No gene is listed for this step.
(2) 2-Phosphoglycolate => Glycolate. Reaction R01334. No gene is listed for this step.
(3) Glycolate + Oxygen <=> Glyoxylate + Hydrogen peroxide (R00475, EC 1.1.3.15). Catalysed by (S)-2-hydroxy-acid oxidase: Hao (122630544).
(4) Hydrogen peroxide => Oxygen. 2 Hydrogen peroxide <=> Oxygen + 2 H2O (R00009, EC 1.11.1.6). Catalysed by catalase: Cat (122630822).
(5) From the product of step 3: Glyoxylate + L-Glutamate => 2-Oxoglutarate + Glycine. Glycine + 2-Oxoglutarate <=> Glyoxylate + L-Glutamate (R00372, EC 2.6.1.44). Catalysed by alanine-glyoxylate transaminase / (R)-3-amino-2-methylpropionate-pyruvate transaminase: 122635418; alanine-glyoxylate transaminase / serine-glyoxylate transaminase / serine-pyruvate transaminase: Agxt (122637368).
* Alternative to step 5: Glyoxylate => Glycine. L-Alanine + Glyoxylate <=> Pyruvate + Glycine (R00369, EC 2.6.1.44). Catalysed by alanine-glyoxylate transaminase / (R)-3-amino-2-methylpropionate-pyruvate transaminase: 122635418; alanine-glyoxylate transaminase / serine-glyoxylate transaminase / serine-pyruvate transaminase: Agxt.
(6) Glycine => L-Serine. 5,10-Methylenetetrahydrofolate + Glycine + H2O <=> Tetrahydrofolate + L-Serine (R00945, EC 2.1.2.1). Catalysed by glycine hydroxymethyltransferase: Shmt (122628748).
(7) L-Serine + Glyoxylate <=> Hydroxypyruvate + Glycine (R00588, EC 2.6.1.45). Catalysed by alanine-glyoxylate transaminase / serine-glyoxylate transaminase / serine-pyruvate transaminase: Agxt.
(8) Hydroxypyruvate => D-Glycerate. Reaction R01388 or R01392. No gene is listed for this step.
(9) D-Glycerate => 3-Phospho-D-glycerate. Reaction R01514. No gene is listed for this step.
(10) From the product of step 7: Glycine => Ammonia. Reaction R01221 (122634052, 122635787, 122632253, ppl), as in step 4 of module M00621.

Further reactions
* Crotonoyl-CoA <=> (S)-3-Hydroxybutanoyl-CoA. (S)-3-Hydroxybutanoyl-CoA <=> Crotonoyl-CoA + H2O (R03026, EC 4.2.1.17). Catalysed by enoyl-CoA hydratase: Echs1.
* Acetoacetyl-CoA <=> Acetyl-CoA. 2 Acetyl-CoA <=> CoA + Acetoacetyl-CoA (R00238, EC 2.3.1.9). Catalysed by acetyl-CoA C-acetyltransferase: Acat1 (122635272), Acat2 (122637833).
* Pyruvate => Oxaloacetate. ATP + Pyruvate + HCO3- <=> ADP + Orthophosphate + Oxaloacetate (R00344, EC 6.4.1.1). Catalysed by pyruvate carboxylase: PCB (122632008).
* D-Glycerate => 2-Phospho-D-glycerate. D-Glycerate + ATP <=> 2-Phospho-D-glycerate + ADP (R08572, EC 2.7.1.165). Catalysed by glycerate 2-kinase: 122630563, 122634709.
* Oxaloacetate <=> L-Aspartate. L-Aspartate + 2-Oxoglutarate <=> Oxaloacetate + L-Glutamate (R00355, EC 2.6.1.1). Catalysed by aspartate aminotransferase, cytoplasmic: Got1 (122628078); aspartate aminotransferase, mitochondrial: Got2 (122630550).
* Pyruvate <=> L-Alanine. L-Alanine + 2-Oxoglutarate <=> Pyruvate + L-Glutamate (R00258, EC 2.6.1.2). Catalysed by alanine transaminase: 122628096.
* Acetate => Acetyl-CoA. ATP + Acetate + CoA <=> AMP + Diphosphate + Acetyl-CoA (R00235, EC 6.2.1.1). Catalysed by acetyl-CoA synthetase: AcCoAS (122634090).
* (S)-Malate <=> Pyruvate + CO2. (S)-Malate + NADP+ <=> Pyruvate + CO2 + NADPH + H+ (R00216, EC 1.1.1.40). Catalysed by malate dehydrogenase (oxaloacetate-decarboxylating)(NADP+): Men (122627977), Men-b (122633819).
* D-Ribose 5-phosphate <=> 5-Phospho-alpha-D-ribose 1-diphosphate. ATP + D-Ribose 5-phosphate <=> AMP + 5-Phospho-alpha-D-ribose 1-diphosphate (R01049, EC 2.7.6.1). Catalysed by ribose-phosphate pyrophosphokinase: Prps (122634288).
* 2-Oxoglutarate <=> L-Glutamate. L-Glutamate + NADP+ + H2O <=> 2-Oxoglutarate + Ammonia + NADPH + H+ (R00248, EC 1.4.1.3). Catalysed by glutamate dehydrogenase (NAD(P)+): Gdh (122631877).
* Pyruvate => Acetyl-CoA. Pyruvate + CoA + NAD+ <=> Acetyl-CoA + CO2 + NADH + H+ (R00209, EC 1.2.1.104). Catalysed by pyruvate dehydrogenase E1 component subunit alpha: 122628500; pyruvate dehydrogenase E1 component subunit beta: 122632222, Pdhb (122635158); dihydrolipoyl dehydrogenase: 122635787; pyruvate dehydrogenase E2 component (dihydrolipoyllysine-residue acetyltransferase): 122634150, muc (122635884).
* Butanoyl-CoA => Crotonoyl-CoA. Butanoyl-CoA + FAD <=> FADH2 + Crotonoyl-CoA (R01175, EC 1.3.3.6, 1.3.8.1). Catalysed by acyl-CoA oxidase: 122628829, 122633757; butyryl-CoA dehydrogenase: Arc42.
* 2-Oxoglutarate => Succinyl-CoA. 2-Oxoglutarate + CoA + NAD+ <=> Succinyl-CoA + CO2 + NADH + H+ (R08549, EC 1.2.1.105). Catalysed by 2-oxoglutarate dehydrogenase E1 component: Nc73EF; dihydrolipoyl dehydrogenase: 122635787; 2-oxoglutarate dehydrogenase E2 component (dihydrolipoamide succinyltransferase): 122633836.
* alpha-D-Glucose 6-phosphate <=> beta-D-Fructose 6-phosphate (R02740, EC 5.3.1.9). Catalysed by glucose-6-phosphate isomerase: Pgi.
* Formaldehyde => Formate. S-Formylglutathione + H2O <=> Formate + Glutathione (R00527, EC 3.1.2.12). Catalysed by S-formylglutathione hydrolase: 122629721.
* Formaldehyde => Formate. S-(Hydroxymethyl)glutathione + NAD+ <=> S-Formylglutathione + NADH + H+ (R06983, EC 1.1.1.284). Catalysed by S-(hydroxymethyl)glutathione dehydrogenase / alcohol dehydrogenase: Fdh (122633457).
* D-Glucono-1,5-lactone => D-Gluconic acid. D-Glucono-1,5-lactone + H2O <=> D-Gluconic acid (R01519, EC 3.1.1.17). Catalysed by gluconolactonase: 122634061.

Modules complete in this genome
* Serine biosynthesis, glycerate-3P => serine (M00020)
* Citrate cycle, first carbon oxidation, oxaloacetate => 2-oxoglutarate (M00010)
* Citrate cycle, second carbon oxidation, 2-oxoglutarate => oxaloacetate (M00011)
* Glycolysis, core module involving three-carbon compounds (M00002)
* Pentose phosphate pathway (Pentose phosphate cycle) (M00004)
* PRPP biosynthesis, ribose-5P => PRPP (M00005)
* Pentose phosphate pathway, oxidative phase, glucose-6P => ribulose-5P (M00006)
* Glycolysis (Embden-Meyerhof pathway), glucose => pyruvate (M00001)
* Pentose phosphate pathway, non-oxidative phase, fructose-6P => ribose-5P (M00007)
* Citrate cycle (TCA cycle, Krebs cycle) (M00009)
* Malonate semialdehyde pathway, propanoyl-CoA => acetyl-CoA (M00013)
* Glycine cleavage system (M00621)
* Pyruvate oxidation, pyruvate => acetyl-CoA (M00307)
